One subsystem of Path2Models BMID000000141412, a genome-scale metabolic model of Staphylococcus aureus (strain JH9): 8 reactions and 5 genes.
The model assigns no subsystems; reactions are grouped by the KEGG pathway of their KEGG reaction, so a group may be only a fragment of its pathway. Arrows are two-way because the pipeline did not curate directions.

- 4 H2O + 4,4'-diaponeurosporenoate + 3 an oxidized electron acceptor <-> all-trans-4,4'-diaponeurosporene + 3 AH2 + 3 dioxygen in the intracellular. 4,4'-diaponeurosporene,AH2:oxygen 4-oxidoreductase (EC 1.14.99.44), encoded by SaurJH9_2586. KEGG R07654.
- 15-cis-4,4'-diapophytoene + 3 FAD <-> all-trans-4,4'-diaponeurosporene + 3 FADH2 in the intracellular. 4,4'-diapophytoene:FAD oxidoreductase (EC 1.3.8.2), encoded by SaurJH9_2583. KEGG R07653.
- H(+) + all-trans-4,4'-diapolycopene + FADH2 <-> H(+) + all-trans-4,4'-diaponeurosporene + FAD in the intracellular. 4,4'-diapophytoene:FAD oxidoreductase (EC 1.3.8.-, 1.3.8.2), encoded by SaurJH9_2583. KEGG R09746.
- 6 H2O + 4,4'-diapolycopenedial + 4 an oxidized electron acceptor <-> all-trans-4,4'-diapolycopene + 4 AH2 + 4 dioxygen in the intracellular. 4,4'-diapolycopene,AH2:oxygen oxidoreductase (4,4'-hydroxylating) (EC 1.14.99.44), encoded by SaurJH9_2586. KEGG R09671.
- 4,4'-diaponeurosporenoate <-> glucosyl-4,4'-diaponeurosporenoate in the intracellular. 4,4'-diaponeurosporenoate glucosyltransferase (EC 2.4.1.-), encoded by SaurJH9_2585. KEGG R07655.
- glucosyl-4,4'-diaponeurosporenoate <-> staphyloxanthin in the intracellular. R07656 (EC 2.3.1.-), encoded by SaurJH9_2587. KEGG R07656.
- 2 Farnesyl diphosphate <-> diphosphate(3-) + presqualene diphosphate in the intracellular. farnesyl-diphosphate:farnesyl-diphosphate farnesyltransferase (EC 2.5.1.-, 2.5.1.103, 2.5.1.21, 2.5.1.96), encoded by SaurJH9_2584. KEGG R00702.
- diphosphate(3-) + 15-cis-4,4'-diapophytoene <-> presqualene diphosphate in the intracellular. presqualene-diphosphate diphosphate-lyase (15-cis-4,4'-diapophytoene-forming) (EC 2.5.1.96), encoded by SaurJH9_2584. KEGG R09793.

Genes: SaurJH9_2586, SaurJH9_2587, SaurJH9_2585, SaurJH9_2583, SaurJH9_2584

Subsystem: Carotenoid biosynthesis